A KEGG organism pathway
Organism: Streptococcus agalactiae 09mas018883 (Prokaryotes > Bacteria > Bacilli > Streptococcus)
Derived from the reference map by orthology, which does not show that the pathway is active here.

Reactions:
- Carbamoyl phosphate => Carbamate. ATP + Carbamate <=> ADP + Carbamoyl phosphate (R01395, EC 2.7.2.2). Catalysed by carbamate kinase: BSA_21150, BSA_21790.
- Ammonia => L-Glutamine. ATP + L-Glutamate + Ammonia <=> ADP + Orthophosphate + L-Glutamine (R00253, EC 6.3.1.2). Catalysed by glutamine synthetase: BSA_18340.
- L-Glutamate <=> Ammonia. L-Glutamate + NADP+ + H2O <=> 2-Oxoglutarate + Ammonia + NADPH + H+ (R00248, EC 1.4.1.4). Catalysed by glutamate dehydrogenase (NADP+): BSA_14140.
- CO2 => HCO3-. HCO3- + H+ <=> CO2 + H2O (R10092, EC 4.2.1.1). Catalysed by carbonic anhydrase: BSA_1640.

This pathway is Nitrogen metabolism - Streptococcus agalactiae 09mas018883.
KEGG pathway sagm00910
Class: Metabolism > Energy metabolism

The biological process of the nitrogen cycle is a complex interplay among different microorganisms catalyzing different reactions, where nitrogen is found in various oxidation states ranging from +5 in nitrate to -3 in ammonia. The core nitrogen cycle involves four reduction pathways and two oxidation pathways. Nitrogen fixation is the process of reducing atmospheric molecular nitrogen to ammonia, a biologically useful reduced form incorporated into amino acids and other vital compounds. The ability of fixing atmospheric nitrogen by the nitrogenase enzyme complex is present in restricted prokaryotes (diazotrophs). The other reduction pathways are assimilatory nitrate reduction and dissimilatory nitrate reduction both for conversion to ammonia, and denitrification. Denitrification is a respiration in which nitrate or nitrite is reduced as a terminal electron acceptor under low oxygen or anoxic conditions, producing gaseous nitrogen compounds (N2, NO and N2O) to the atmosphere. The two oxidation pathways are nitrification and anaerobic ammonium oxidation (anammox). Nitrification is the oxidation of ammonia (NH3) with oxygen into nitrite followed by the oxidation of nitrite into nitrate. The first step is performed by ammonia-oxidizing microorganisms (e.g., Nitrosomonas and Nitrosococcus) and the second step by nitrite-oxidizing microorganisms (e.g., Nitrobacter). Anammox is a biochemical process of oxidizing ammonium (NH4+) into dinitrogen gas (N2) using nitrite as an electron acceptor. It occurs in the anammoxosome, a membrane bound compartment inside the cytoplasm, of anammox bacteria (e.g., Planctomycetes).
